One subsystem of ArabidopsisCoreModel (emilpaulitz/PCM), a genome-scale metabolic model of Arabidopsis thaliana: 19 reactions and 22 genes.
The model file names no subsystems; reactions are grouped by the subsystem or pathway that their identifiers have in BiGG, VMH, KEGG or MetaCyc, so a group may be only a fragment of its pathway.

1. Alanyl-tRNA synthetase, EC 6.1.1.7
   ATP + L-Alanine + tRNA(Ala) → Adenosine 5-phosphate + Diphosphate + L-Alanyl-tRNA  (chloroplast)
   Genes: sll0362

2. Phenylalanyl-tRNA synthetase, EC 6.1.1.20
   ATP + L-Phenylalanine + tRNA(Phe) ⇌ Adenosine 5-phosphate + Diphosphate + L-Phenylalanyl-tRNA(Phe)  (chloroplast)
   Genes: sll0454 and sll1553

3. Arginyl-tRNA synthetase, EC 6.1.1.19
   ATP + L-Arginine + tRNA(Arg) → Adenosine 5-phosphate + Diphosphate + L-Arginyl-tRNA(Arg)  (chloroplast)
   Genes: sll0502

4. Asparaginyl-tRNA synthetase, EC 6.1.1.22
   ATP + L-Asparagine + tRNA(Asn) → Adenosine 5-phosphate + Diphosphate + L-Asparaginyl-tRNA(Asn)  (chloroplast)
   Genes: sll0495

5. Aspartyl-tRNA synthetase, EC 6.1.1.12
   ATP + L-Aspartate + tRNA(Asp) → Adenosine 5-phosphate + Diphosphate + L-Aspartyl-tRNA(Asp)  (chloroplast)
   Genes: slr1720

6. Cysteinyl-tRNA synthetase, EC 6.1.1.16
   ATP + L-Cysteine + tRNA(Cys) → Adenosine 5-phosphate + Diphosphate + L-Cysteinyl-tRNA(Cys)  (chloroplast)
   Genes: slr0958

7. Glycyl-tRNA synthetase, EC 6.1.1.14
   ATP + Glycine + tRNA(Gly) → Adenosine 5-phosphate + Diphosphate + Glycyl-tRNA(Gly)  (chloroplast)
   Genes: slr0220 and slr0638

8. Histidyl-tRNA synthetase, EC 6.1.1.21
   ATP + L-Histidine + tRNA(His) → Adenosine 5-phosphate + Diphosphate + L-Histidyl-tRNA(His)  (chloroplast)
   Genes: slr0357

9. Isoleucyl-tRNA synthetase, EC 6.1.1.5
   ATP + L-Isoleucine + tRNA(Ile) → Adenosine 5-phosphate + Diphosphate + L-Isoleucyl-tRNA(Ile)  (chloroplast)
   Genes: sll1362

10. Leucyl-tRNA synthetase, EC 6.1.1.4
   ATP + L-Leucine + tRNA(Leu) → Adenosine 5-phosphate + Diphosphate + L-Leucyl-tRNA  (chloroplast)
   Genes: sll1074

11. Lysyl-tRNA synthetase, EC 6.1.1.6
   ATP + L-Lysine + tRNA(Lys) → Adenosine 5-phosphate + Diphosphate + L-Lysyl-tRNA  (chloroplast)
   Genes: slr1550

12. Methionyl-tRNA synthetase, EC 6.1.1.10
   ATP + L-Methionine + tRNA(Met) → Adenosine 5-phosphate + Diphosphate + L-Methionyl-tRNA  (chloroplast)
   Genes: slr0649

13. Methionyl-tRNA formyltransferase, EC 2.1.2.9
   10-Formyltetrahydrofolate + L-Methionyl-tRNA → H+ + 5,6,7,8-Tetrahydrofolate + N-Formylmethionyl-tRNA  (chloroplast)
   Genes: slr0070

14. Prolyl-tRNA synthetase, EC 6.1.1.15
   ATP + L-Proline + tRNA(Pro) → Adenosine 5-phosphate + Diphosphate + L-Prolyl-tRNA(Pro)  (chloroplast)
   Genes: sll1425

15. Seryl-tRNA synthetase, EC 6.1.1.11
   ATP + L-Serine + tRNA(Ser) → Adenosine 5-phosphate + Diphosphate + L-Seryl-tRNA(Ser)  (chloroplast)
   Genes: slr1703

16. Threonyl-tRNA synthetase, EC 6.1.1.3
   ATP + L-Threonine + tRNA(Thr) → Adenosine 5-phosphate + Diphosphate + L-Threonyl-tRNA(Thr)  (chloroplast)
   Genes: sll0078

17. Tryptophanyl-tRNA synthetase, EC 6.1.1.2
   ATP + L-Tryptophan + tRNA(Trp) → Adenosine 5-phosphate + Diphosphate + L-Tryptophanyl-tRNA(Trp)  (chloroplast)
   Genes: slr1884

18. tyrosyl-tRNA synthetase, EC 6.1.1.1
   ATP + L-Tyrosine + tRNA(Tyr) → Adenosine 5-phosphate + Diphosphate + L-Tyrosyl-tRNA(Tyr)  (chloroplast)
   Genes: slr1031 or ssr1720

19. Valyl-tRNA synthetase, EC 6.1.1.9
   ATP + L-Valine + tRNA(Val) → Adenosine 5-phosphate + Diphosphate + L-Valyl-tRNA(Val)  (chloroplast)
   Genes: slr0557

Genes: sll0362, sll0502, sll0495, slr1720, slr0958, slr0070, slr0220, slr0638, slr0357, sll1362, sll1074, slr1550, slr0649, sll0454, sll1553, sll1425, slr1703, sll0078, slr1884, slr1031, ssr1720, slr0557

Subsystem: tRNA charging